A KEGG organism pathway
Organism: Halorhodospira halochloris (Prokaryotes > Bacteria > other Gammaproteobacteria > Halorhodospira)
The steps and any description are KEGG's general ones. This genome's genes are matched to them by orthology.

## Reaction sequence 1
(1) IMP => Xanthosine 5'-phosphate. IMP + NAD+ + H2O <=> Xanthosine 5'-phosphate + NADH + H+ (R01130, EC 1.1.1.205). Catalysed by IMP dehydrogenase: guaB (HH1059_14740).
(2) Xanthosine 5'-phosphate => GMP. ATP + Xanthosine 5'-phosphate + Ammonia <=> AMP + Diphosphate + GMP (R01230, EC 6.3.5.2). Catalysed by GMP synthase (glutamine-hydrolysing): guaA_1 (HH1059_10490), guaA_2 (HH1059_14730). Alternatively: ATP + Xanthosine 5'-phosphate + L-Glutamine + H2O <=> AMP + Diphosphate + GMP + L-Glutamate (R01231, EC 6.3.5.2). Catalysed by GMP synthase (glutamine-hydrolysing): guaA_1, guaA_2.
(3) GMP <=> GDP. ATP + GMP <=> ADP + GDP (R00332, EC 2.7.4.8). Catalysed by guanylate kinase: gmk (HH1059_23790).
(4) GDP <=> GTP. ATP + GDP <=> ADP + GTP (R00330, EC 2.7.4.6). Catalysed by nucleoside-diphosphate kinase: ndk (HH1059_10340).

## Reaction sequence 2
(1) UMP <=> UDP. ATP + UMP <=> ADP + UDP (R00158, EC 2.7.4.22). Catalysed by uridylate kinase: pyrH (HH1059_07610).
(2) UDP <=> UTP. ATP + UDP <=> ADP + UTP (R00156, EC 2.7.4.6). Catalysed by nucleoside-diphosphate kinase: ndk.
(3) UTP => CTP. ATP + UTP + Ammonia <=> ADP + Orthophosphate + CTP (R00571, EC 6.3.4.2). Catalysed by CTP synthase: pyrG (HH1059_07820). Alternatively: ATP + UTP + L-Glutamine + H2O <=> ADP + Orthophosphate + CTP + L-Glutamate (R00573, EC 6.3.4.2). Catalysed by CTP synthase: pyrG.
(4) CTP <=> CDP. ATP + CDP <=> ADP + CTP (R00570, EC 2.7.4.6). Catalysed by nucleoside-diphosphate kinase: ndk.

## Reaction sequence 3
(1) IMP => N6-(1,2-Dicarboxyethyl)-AMP. GTP + IMP + L-Aspartate <=> GDP + Orthophosphate + N6-(1,2-Dicarboxyethyl)-AMP (R01135, EC 6.3.4.4). Catalysed by adenylosuccinate synthase: purA (HH1059_05140).
(2) N6-(1,2-Dicarboxyethyl)-AMP => AMP. N6-(1,2-Dicarboxyethyl)-AMP <=> Fumarate + AMP (R01083, EC 4.3.2.2). Catalysed by adenylosuccinate lyase: HH1059_15920.
(3) AMP <=> ADP. ATP + AMP <=> 2 ADP (R00127, EC 2.7.4.3). Catalysed by adenylate kinase: adK (HH1059_10410).
(4) ADP <=> ATP. ATP + NDP <=> ADP + Nucleoside triphosphate (R00331, EC 2.7.4.6). Catalysed by nucleoside-diphosphate kinase: ndk.

## Reaction sequence 4
(1) ADP => dADP. dADP + Thioredoxin disulfide + H2O <=> Thioredoxin + ADP (R02017, EC 1.17.4.1). Catalysed by ribonucleoside-diphosphate reductase alpha chain: HH1059_21050.
(2) dADP <=> dATP. ATP + dADP <=> ADP + dATP (R01137, EC 2.7.4.6). Catalysed by nucleoside-diphosphate kinase: ndk.
(3) New starting compound: GDP => dGDP. dGDP + Thioredoxin disulfide + H2O <=> GDP + Thioredoxin (R02019, EC 1.17.4.1). Catalysed by ribonucleoside-diphosphate reductase alpha chain: HH1059_21050.
(4) dGDP <=> dGTP. ATP + dGDP <=> ADP + dGTP (R01857, EC 2.7.4.6). Catalysed by nucleoside-diphosphate kinase: ndk.
(5) New starting compound: CDP => dCDP. dCDP + Thioredoxin disulfide + H2O <=> Thioredoxin + CDP (R02024, EC 1.17.4.1). Catalysed by ribonucleoside-diphosphate reductase alpha chain: HH1059_21050.
(6) dCDP <=> dCTP. ATP + dCDP <=> ADP + dCTP (R02326, EC 2.7.4.6). Catalysed by nucleoside-diphosphate kinase: ndk.
(7) New starting compound: UDP <=> dUDP. dUDP + Thioredoxin disulfide + H2O <=> Thioredoxin + UDP (R02018, EC 1.17.4.1). Catalysed by ribonucleoside-diphosphate reductase alpha chain: HH1059_21050.
(8) dUDP <=> dUTP. ATP + dUDP <=> ADP + dUTP (R02331, EC 2.7.4.6). Catalysed by nucleoside-diphosphate kinase: ndk.

## Reaction sequence 5
(1) UDP <=> dUDP. Reaction R02018 (HH1059_21050), as in step 7 of reaction sequence 4.
(2) dUDP <=> dUTP. Reaction R02331 (ndk), as in step 8 of reaction sequence 4.
(3) dUTP => dUMP. dUTP + H2O <=> dUMP + Diphosphate (R02100, EC 3.6.1.23). Catalysed by dUTP diphosphatase: dut (HH1059_01590).
(4) dUMP => dTMP. dUMP + 5,10-Methylenetetrahydrofolate <=> Dihydrofolate + dTMP (R02101, EC 2.1.1.45). Catalysed by thymidylate synthase: thyA (HH1059_17800).
(5) dTMP => dTDP. ATP + dTMP <=> ADP + dTDP (R02094, EC 2.7.4.9). Catalysed by dTMP kinase: tmk (HH1059_12940).
(6) dTDP <=> dTTP. ATP + dTDP <=> ADP + dTTP (R02093, EC 2.7.4.6). Catalysed by nucleoside-diphosphate kinase: ndk.

## Reaction sequence 6 (genes listed for only part of it)
(1) AMP => IMP. Reaction R00181. No gene is listed for this step.
(2) IMP => Inosine. IMP + H2O <=> Inosine + Orthophosphate (R01126, EC 3.1.3.5). Catalysed by 5'/3'-nucleotidase: surE (HH1059_07900).
(3) From the substrate of step 1: AMP => Adenosine. AMP + H2O <=> Adenosine + Orthophosphate (R00183, EC 3.1.3.5). Catalysed by 5'/3'-nucleotidase: surE.
(4) Adenosine => Inosine. Adenosine + H2O <=> Inosine + Ammonia (R01560, EC 3.5.4.4). Catalysed by adenosine deaminase: HH1059_20590; purine-nucleoside/S-methyl-5'-thioadenosine phosphorylase / adenosine deaminase: yfiH (HH1059_02220).
(5) Inosine <=> Hypoxanthine. Inosine + Orthophosphate <=> Hypoxanthine + alpha-D-Ribose 1-phosphate (R01863, EC 2.4.2.1). Catalysed by purine-nucleoside/S-methyl-5'-thioadenosine phosphorylase / adenosine deaminase: yfiH.
(6) Hypoxanthine => Xanthine. Reaction R01768 or R01769. No gene is listed for this step.
(7) Xanthine => Urate. Reaction R02103 or R02107. No gene is listed for this step.

## Reaction sequence 7 (genes listed for only part of it)
(1) GMP => Guanosine. GMP + H2O <=> Guanosine + Orthophosphate (R01227, EC 3.1.3.5). Catalysed by 5'/3'-nucleotidase: surE.
(2) Guanosine <=> Guanine. Guanosine + Orthophosphate <=> Guanine + alpha-D-Ribose 1-phosphate (R02147, EC 2.4.2.1). Catalysed by purine-nucleoside/S-methyl-5'-thioadenosine phosphorylase / adenosine deaminase: yfiH.
(3) Guanine => Xanthine. Reaction R01676. No gene is listed for this step.
(4) Xanthine => Urate. Reaction R02103 or R02107. No gene is listed for this step.

## Further reactions
- Hypoxanthine => IMP. IMP + Diphosphate <=> Hypoxanthine + 5-Phospho-alpha-D-ribose 1-diphosphate (R01132, EC 2.4.2.8). Catalysed by hypoxanthine phosphoribosyltransferase: HH1059_12630.
- dGTP => Deoxyguanosine. dGTP + H2O <=> Deoxyguanosine + Triphosphate (R01856, EC 3.1.5.1). Catalysed by dGTPase: HH1059_02000.
- dGMP => Deoxyguanosine. dGMP + H2O <=> Deoxyguanosine + Orthophosphate (R01968, EC 3.1.3.5). Catalysed by 5'/3'-nucleotidase: surE.
- Guanine => GMP. GMP + Diphosphate <=> Guanine + 5-Phospho-alpha-D-ribose 1-diphosphate (R01229, EC 2.4.2.8). Catalysed by hypoxanthine phosphoribosyltransferase: HH1059_12630.
- dGMP <=> dGDP. ATP + dGMP <=> ADP + dGDP (R02090, EC 2.7.4.8). Catalysed by guanylate kinase: gmk.
- Uracil => UMP. UMP + Diphosphate <=> Uracil + 5-Phospho-alpha-D-ribose 1-diphosphate (R00966, EC 2.4.2.9). Catalysed by pyrimidine operon attenuation protein / uracil phosphoribosyltransferase: pyrR (HH1059_23470).
- UMP => Uridine. UMP + H2O <=> Uridine + Orthophosphate (R00963, EC 3.1.3.5). Catalysed by 5'/3'-nucleotidase: surE.
- CMP => Cytidine. CMP + H2O <=> Cytidine + Orthophosphate (R00511, EC 3.1.3.5). Catalysed by 5'/3'-nucleotidase: surE.
- CMP <=> CDP. ATP + CMP <=> ADP + CDP (R00512, EC 2.7.4.25). Catalysed by CMP/dCMP kinase: cmk (HH1059_05690).
- dUMP => dUDP. ATP + dUMP <=> ADP + dUDP (R02098, EC 2.7.4.9). Catalysed by dTMP kinase: tmk.
- dUMP => Deoxyuridine. dUMP + H2O <=> Deoxyuridine + Orthophosphate (R02102, EC 3.1.3.5). Catalysed by 5'/3'-nucleotidase: surE.
- dCMP => Deoxycytidine. dCMP + H2O <=> Deoxycytidine + Orthophosphate (R01664, EC 3.1.3.5). Catalysed by 5'/3'-nucleotidase: surE.
- dCMP <=> dCDP. ATP + dCMP <=> ADP + dCDP (R01665, EC 2.7.4.25). Catalysed by CMP/dCMP kinase: cmk.
- dCTP => dUTP. dCTP + H2O <=> dUTP + Ammonia (R02325, EC 3.5.4.13). Catalysed by dCTP deaminase: dcd (HH1059_04700).
- dTMP => Thymidine. dTMP + H2O <=> Thymidine + Orthophosphate (R01569, EC 3.1.3.5). Catalysed by 5'/3'-nucleotidase: surE.
- dTTP => dTMP. dTTP + H2O <=> dTMP + Diphosphate (R11323, EC 3.6.1.9, 3.6.1.-). Catalysed by nucleoside triphosphate diphosphatase: HH1059_08460; nucleoside triphosphate pyrophosphatase: yhdE (HH1059_18700).
- Adenosine <=> AMP. ATP + Adenosine <=> ADP + AMP (R00185, EC 2.7.1.20). Catalysed by adenosine kinase: HH1059_00320.
- Adenosine <=> Adenine. Adenosine + Orthophosphate <=> Adenine + alpha-D-Ribose 1-phosphate (R01561, EC 2.4.2.1). Catalysed by purine-nucleoside/S-methyl-5'-thioadenosine phosphorylase / adenosine deaminase: yfiH.
- Xanthine => Xanthosine 5'-phosphate. Xanthosine 5'-phosphate + Diphosphate <=> Xanthine + 5-Phospho-alpha-D-ribose 1-diphosphate (R02142, EC 2.4.2.8). Catalysed by hypoxanthine phosphoribosyltransferase: HH1059_12630.
- Xanthosine 5'-phosphate => Xanthosine. Xanthosine 5'-phosphate + H2O <=> Xanthosine + Orthophosphate (R02719, EC 3.1.3.5). Catalysed by 5'/3'-nucleotidase: surE.
- ATP => AMP. ATP + H2O <=> AMP + Diphosphate (R00087, EC 3.6.1.9). Catalysed by nucleoside triphosphate diphosphatase: HH1059_08460.
- ATP => dATP. ATP + Formate <=> dATP + CO2 + H2O (R11634, EC 1.1.98.6). Catalysed by ribonucleoside-triphosphate reductase (formate): HH1059_08830.
- GTP => GMP. GTP + H2O <=> GMP + Diphosphate (R00426, EC 3.6.1.9). Catalysed by nucleoside triphosphate diphosphatase: HH1059_08460.
- GTP => dGTP. GTP + Formate <=> dGTP + CO2 + H2O (R11633, EC 1.1.98.6). Catalysed by ribonucleoside-triphosphate reductase (formate): HH1059_08830.
- UTP => UMP. UTP + H2O <=> UMP + Diphosphate (R00662, EC 3.6.1.9, 3.6.1.-). Catalysed by nucleoside triphosphate diphosphatase: HH1059_08460; nucleoside triphosphate pyrophosphatase: yhdE.
- UTP => dUTP. UTP + Formate <=> dUTP + CO2 + H2O (R11635, EC 1.1.98.6). Catalysed by ribonucleoside-triphosphate reductase (formate): HH1059_08830.
- CTP => CMP. CTP + H2O <=> CMP + Diphosphate (R00515, EC 3.6.1.9, 3.6.1.-). Catalysed by nucleoside triphosphate diphosphatase: HH1059_08460; nucleoside triphosphate pyrophosphatase: yhdE.
- CTP => dCTP. CTP + Formate <=> dCTP + CO2 + H2O (R11636, EC 1.1.98.6). Catalysed by ribonucleoside-triphosphate reductase (formate): HH1059_08830.
- XTP => Xanthosine 5'-phosphate. XTP + H2O <=> Xanthosine 5'-phosphate + Diphosphate (R02720, EC 3.6.1.66). Catalysed by XTP/dITP diphosphohydrolase: yggV (HH1059_23750).
- dIDP <=> dITP. ATP + dIDP <=> ADP + dITP (R03530, EC 2.7.4.6). Catalysed by nucleoside-diphosphate kinase: ndk.
- dITP => 2'-Deoxyinosine 5'-phosphate. dITP + H2O <=> 2'-Deoxyinosine 5'-phosphate + Diphosphate (R03531, EC 3.6.1.66). Catalysed by XTP/dITP diphosphohydrolase: yggV.
- 2'-Deoxyinosine 5'-phosphate => Deoxyinosine. 2'-Deoxyinosine 5'-phosphate + H2O <=> Deoxyinosine + Orthophosphate (R12958, EC 3.1.3.5). Catalysed by 5'/3'-nucleotidase: surE.
- IDP <=> ITP. ATP + IDP <=> ADP + ITP (R00722, EC 2.7.4.6). Catalysed by nucleoside-diphosphate kinase: ndk.
- dAMP <=> dADP. ATP + dAMP <=> ADP + dADP (R01547, EC 2.7.4.3). Catalysed by adenylate kinase: adK.
- dAMP => Deoxyadenosine. dAMP + H2O <=> Deoxyadenosine + Orthophosphate (R02088, EC 3.1.3.5). Catalysed by 5'/3'-nucleotidase: surE.
- Deoxyadenosine => Deoxyinosine. Deoxyadenosine + H2O <=> Deoxyinosine + Ammonia (R02556, EC 3.5.4.4). Catalysed by adenosine deaminase: HH1059_20590.

The pathway described above: Nucleotide metabolism - Halorhodospira halochloris
KEGG pathway hhk01232
Class: Pathway map

## Modules complete in this genome
- Adenine ribonucleotide biosynthesis, IMP => ADP,ATP (M00049)
- Guanine ribonucleotide biosynthesis, IMP => GDP,GTP (M00050)
- Pyrimidine ribonucleotide biosynthesis, UMP => UDP/UTP,CDP/CTP (M00052)
